1549858.0 (lanl/friendlyNets), a genome-scale metabolic model of Sphingomonas taxi: subsystems with one or two reactions
The model file names no subsystems; reactions are grouped by the subsystem or pathway that their identifiers have in BiGG, VMH, KEGG or MetaCyc, so a group may be only a fragment of its pathway.

1. Isochorismate pyruvate-hydrolase, EC 3.3.2.1
   H2O + Isochorismate → Pyruvate + 2,3-Dihydroxy-2,3-dihydrobenzoate  (cytosol)
   Genes: AIT06429.1
Subsystem: Biosynthesis of siderophore group nonribosomal peptides

1. sn-glycerol 3-phosphate:ubiquinone-8 oxidoreductase, EC 1.1.5.3, 1.1.99.5
   Glycerol-3-phosphate + Ubiquinone-8 → Glycerone-phosphate + Ubiquinol-8  (cytosol)
   Genes: AIT05402.1
2. anaerobic glycerol-3-phosphate dehydrogenase, EC 1.1.5.3, 1.1.99.5
   Glycerol-3-phosphate + 2-Demethylmenaquinone 8 → Glycerone-phosphate + 2-Demethylmenaquinol 8  (cytosol)
   Genes: AIT05402.1
Subsystem: glycerol-3-phosphate to cytochrome bo oxidase electron transfer

1. diphosphate phosphohydrolase, EC 3.6.1.1
   H2O + PPi → 2 Phosphate + H+  (cytosol)
   Genes: AIT07555.1
Subsystem: (aminomethyl)phosphonate degradation

1. L-gulono-1,4-lactone:oxygen 2-oxidoreductase, EC 1.1.3.8
   L-Gulonolactone + O2 → L-xylo-Hexulonolactone + H2O2  (cytosol)
   Genes: AIT05237.1
2. rxn00449, EC 1.1.3.8
   L-Ascorbate + H+ ⇌ L-xylo-Hexulonolactone  (cytosol)
   Genes: AIT05237.1
Subsystem: Ascorbate and aldarate metabolism

1. ATP:acetate phosphotransferase, EC 2.7.2.1, 2.7.2.15
   ATP + Acetate ⇌ Acetylphosphate + ADP  (cytosol)
   Genes: AIT07867.1
Subsystem: Taurine and hypotaurine metabolism

1. 1D-myo-Inositol 1-phosphate phosphohydrolase, EC 3.1.3.25
   Inositol 1-phosphate + H2O → L-Inositol + Phosphate  (cytosol)
   Genes: AIT05816.1 or AIT05881.1
2. 1D-myo-Inositol 4-phosphate phosphohydrolase, EC 3.1.3.25
   Inositol 4-phosphate + H2O → Phosphate + L-Inositol  (cytosol)
   Genes: AIT05816.1 or AIT05881.1
Subsystem: Inositol phosphate metabolism

1. lauroyl-CoA hydrolase, EC 3.1.2.2
   Lauroyl-CoA + H2O → CoA + H+ + ddca  (cytosol)
   Genes: AIT05901.1
Subsystem: sporopollenin precursors biosynthesis

1. Homogentisate:oxygen 1,2-oxidoreductase (decyclizing), EC 1.13.11.5
   Homogentisate + O2 → 4-Maleylacetoacetate + H+  (cytosol)
   Genes: AIT07504.1
2. 4-fumarylacetoacetate fumarylhydrolase, EC 3.7.1.2
   Acetoacetate + H+ + Fumarate ⇌ Fumarylacetoacetate + H2O  (cytosol)
   Genes: AIT06850.1 or AIT06226.1 or AIT06870.1 or AIT06214.1 or AIT07710.1
Subsystem: Tyrosine metabolism

1. (5-Glutamyl)-peptide:amino-acid 5-glutamyltransferase, EC 2.3.2.2
   L-3-Cyanoalanine + L-Glutamate ⇌ gamma-Glutamyl-beta-cyanoalanine + H2O  (cytosol)
   Genes: AIT08081.1
Subsystem: Cyanoamino acid metabolism

1. L-Aspartate-4-semialdehyde hydro-lyase (adding pyruvate and cyclizing), EC 4.2.1.52
   L-Aspartate4-semialdehyde + Pyruvate → Dihydrodipicolinate + 2 H2O + H+  (cytosol)
   Genes: AIT05498.1
Subsystem: L-lysine biosynthesis I

1. D-glucose transport in via proton symport
   D-Glucose [extracellular space] + H+ [extracellular space] ⇌ D-Glucose [cytosol] + H+ [cytosol]
   Genes: AIT06306.1
Subsystem: 1,3-propanediol biosynthesis (engineered)

1. Superoxide:superoxide oxidoreductase, EC 1.15.1.1
   O2 + H2O2 → 2 O2- + 2 H+  (cytosol)
   Genes: AIT06077.1 or AIT06149.1
Subsystem: superoxide radicals degradation

1. FAD-dependent malate dehydrogenase, EC 1.1.5.4, 1.1.99.16
   L-Malate + Ubiquinone-8 → Oxaloacetate + Ubiquinol-8  (cytosol)
   Genes: AIT08340.1
Subsystem: TCA cycle VII (acetate-producers)

1. Farnesyl diphosphate:Isopentenyl diphosphate farnesyl cistransferase, EC 2.5.1.-
   Isopentenyldiphosphate + Farnesyldiphosphate → trans,trans,cis-Geranylgeranyl diphosphate + PPi + H+  (cytosol)
   Genes: AIT07981.1
Subsystem: rubber biosynthesis

1. S-(hydroxymethyl)glutathione:NADP+ oxidoreductase, EC 1.1.1.284
   NADP + S-(Hydroxymethyl)glutathione ⇌ NADPH + H+ + S-Formylglutathione  (cytosol)
   Genes: AIT06112.1
Subsystem: formaldehyde oxidation II (glutathione-dependent)

1. rxn11040, EC 1.1.1.343, 1.1.1.44
   NAD + 6-Phospho-D-gluconate → NADH + CO2 + D-Ribulose5-phosphate  (cytosol)
   Genes: AIT05989.1
Subsystem: heterolactic fermentation

1. F(1)-ATPase, EC 3.6.3.14, 7.1.2.2
   ADP [cytosol] + Phosphate [cytosol] + 4 H+ [extracellular space] ⇌ H2O [cytosol] + ATP [cytosol] + 3 H+ [cytosol]
   Genes: (AIT08156.1 and AIT06692.1 and AIT06661.1 and AIT06693.1 and AIT06690.1 and AIT06694.1) or AIT06658.1 or AIT06659.1 or AIT06660.1
Subsystem: ATP biosynthesis

1. alanine racemase, EC 5.1.1.1
   L-Alanine ⇌ D-Alanine  (cytosol)
   Genes: AIT06706.1 or AIT06222.1
Subsystem: D-Alanine metabolism

1. Propionyladenylate:CoA propionyltransferase, EC 6.2.1.1, 6.2.1.17
   Propionyladenylate + CoA → AMP + H+ + Propionyl-CoA  (cytosol)
   Genes: AIT07957.1 or AIT05795.1
2. Propane-1,3-diol:NAD+ 1-oxidoreductase, EC 1.1.1.1, 1.1.1.202
   Propanal + NADH + H+ ⇌ Optal + NAD  (cytosol)
   Genes: AIT07756.1 or AIT07724.1 or AIT05904.1 or AIT05116.1
Subsystem: Propanoate metabolism

1. Acetoacetate:CoA ligase (AMP-forming), EC 6.2.1.16
   ATP + CoA + Acetoacetate → PPi + AMP + H+ + Acetoacetyl-CoA  (cytosol)
   Genes: AIT07972.1 or AIT07470.1 or AIT06283.1 or AIT05896.1 or AIT05306.1 or AIT05193.1
Subsystem: Butanoate metabolism

1. D-lactate dehydrogenase, EC 1.1.-.-, 1.1.2.4, 1.1.5.-
   D-Lactate + Ubiquinone-8 → Pyruvate + Ubiquinol-8  (cytosol)
   Genes: AIT05121.1
Subsystem: superpathway of methylglyoxal degradation

1. dihydronicotinamide adenine dinucleotide-coenzyme Q reductase, EC 1.6.5.2, 1.6.5.3, 1.6.5.9
   NADH + H+ + Ubiquinone-8 → NAD + Ubiquinol-8  (cytosol)
   Genes: AIT08314.1 or AIT05707.1 or AIT08058.1 or AIT05455.1
2. fumarate reductase complex (i.e. FRD, involved in anaerobic respiration, repressed in aerobic respiration), EC 1.3.5.1, 1.3.99.1
   Succinate + Ubiquinone-8 ⇌ Fumarate + Ubiquinol-8  (cytosol)
   Genes: (AIT06815.1 and AIT06816.1) or AIT05628.1 or AIT06814.1
Subsystem: aerobic respiration I (cytochrome c)

1. (R)-3-Hydroxybutanoate:NAD+ oxidoreductase, EC 1.1.1.30
   (R)-3-Hydroxybutanoate + NAD ⇌ NADH + H+ + Acetoacetate  (cytosol)
   Genes: AIT06138.1
2. succinyl-CoA:acetoacetate CoA-transferase, EC 2.8.3.5
   Succinyl-CoA + Acetoacetate ⇌ Succinate + Acetoacetyl-CoA  (cytosol)
   Genes: AIT06748.1 or AIT07706.1 or AIT06751.1
Subsystem: Synthesis and degradation of ketone bodies

1. Stearoyl-CoA hydrolase, EC 3.1.2.2
   H2O + strcoa → CoA + H+ + ocdca  (cytosol)
   Genes: AIT05901.1
Subsystem: Biosynthesis of unsaturated fatty acids

1. adenosine 3',5'-bisphosphate,sulfite:oxidized-thioredoxin oxidoreductase (3'-phosphoadenosine-5'-phosphosulfate -forming), EC 1.8.4.8
   3-phosphoadenylylsulfate + trdrd → Adenosine 3-5-bisphosphate + H+ + Sulfite + trdox  (cytosol)
   Genes: AIT06191.1 or AIT05817.1
2. hydrogen-sulfide:NADP+ oxidoreductase, EC 1.8.1.2, 1.8.2.2
   3 H2O + 3 NADP + H2S ⇌ 3 NADPH + 3 H+ + Sulfite  (cytosol)
   Genes: AIT06189.1
Subsystem: Sulfur metabolism

1. acyl-coenzyme A ligase, EC 6.2.1.3
   ATP + CoA + ocdca → PPi + AMP + H+ + strcoa  (cytosol)
   Genes: AIT07972.1 or AIT07470.1 or AIT06283.1 or AIT05896.1 or AIT05306.1 or AIT05193.1
2. acyl-coenzyme A ligase, EC 6.2.1.3
   ATP + CoA + Myristic acid → PPi + AMP + H+ + Myristoyl-CoA  (cytosol)
   Genes: AIT07972.1 or AIT07470.1 or AIT06283.1 or AIT05896.1 or AIT05306.1 or AIT05193.1
Subsystem: long-chain fatty acid activation

1. isobutyryl-CoA dehydrogenase, EC 1.3.8.-
   FADH2 + Methacrylyl-CoA → FAD + H+ + Isobutyryl-CoA  (cytosol)
   Genes: AIT08228.1
Subsystem: L-valine degradation I

1. Succinate:(acceptor) oxidoreductase, EC 1.3.99.1
   Fumarate + FADH2 → FAD + Succinate + H+  (cytosol)
   Genes: AIT06816.1 or AIT06815.1
Subsystem: Carbon fixation pathways in prokaryotes

1. epsilon-Caprolactone lactonohydrolase, EC 3.1.1.-, 3.1.1.17
   2-Oxepanone + H2O ⇌ 6-Hydroxyhexanoate + H+  (cytosol)
   Genes: AIT07933.1 or AIT06710.1 or AIT08015.1 or AIT08318.1 or AIT08014.1 or AIT08438.1
Subsystem: Caprolactam degradation

1. UDPglucose:D-glucose-6-phosphate 1-alpha-D-glucosyltransferase, EC 2.4.1.15
   UDP-glucose + D-glucose-6-phosphate ⇌ UDP + Trehalose 6-phosphate  (cytosol)
   Genes: AIT06133.1
Subsystem: trehalose biosynthesis I

1. Malonyl-CoA:4-Coumaroyl-CoA malonyltransferase(cyclizing), EC 2.3.1.74
   4-Coumaroyl-CoA + 3 H+ + 3 Malonyl-CoA → Isosalipurpol + 4 CoA + 3 CO2  (cytosol)
   Genes: AIT07417.1
Subsystem: Flavonoid biosynthesis

1. 4-Nitrophenyl phosphate phosphohydrolase, EC 3.1.3.1, 3.1.3.2, 3.1.3.41
   4-Nitrophenyl phosphate + H2O → PNP + Phosphate  (cytosol)
   Genes: AIT06880.1
Subsystem: Aminobenzoate degradation

1. (S)-dihydroorotate:quinone oxidoreductase, EC 1.3.3.1, 1.3.5.2
   S-Dihydroorotate + Ubiquinone-8 → Orotate + Ubiquinol-8  (cytosol)
   Genes: AIT06282.1
Subsystem: superpathway of histidine, purine, and pyrimidine biosynthesis

1. acyl-[acyl-carrier-protein] synthetase  (n-C10:0), EC 6.2.1.20
   Decanoate + ATP + ACP → PPi + AMP + H+ + Decanoyl-ACP  (cytosol)
   Genes: AIT05763.1 or AIT08078.1
Subsystem: 9-decynoate biosynthesis

1. D-glucose-6-phosphate:NADP+ 1-oxidoreductase, EC 1.1.1.363, 1.1.1.49
   NADP + D-glucose-6-phosphate ⇌ NADPH + H+ + 6-phospho-D-glucono-1-5-lactone  (cytosol)
   Genes: AIT05754.1
Subsystem: pentose phosphate pathway (oxidative branch) I

1. Palmitoyl-CoA:L-serine C-palmitoyltransferase (decarboxylating), EC 2.3.1.50
   L-Serine + H+ + Palmitoyl-CoA → 3-Dehydrosphinganine + CoA + CO2  (cytosol)
   Genes: AIT06271.1
Subsystem: Sphingolipid metabolism

1. thiamin phosphate synthase, EC 2.5.1.3
   (2R,5Z)-4-methyl-5-[2-(phosphonatooxy)ethylidene]-2,5-dihydro-1,3-thiazole-2-carboxylate + 2 H+ + 4-Amino-2-methyl-5-diphosphomethylpyrimidine → CO2 + PPi + Thiamine phosphate  (cytosol)
   Genes: AIT05885.1
Subsystem: thiamine diphosphate biosynthesis I (E. coli)

1. thiazole synthase, EC 2.8.1.10
   2 H2O + H+ + (2R,5Z)-4-methyl-5-[2-(phosphonatooxy)ethylidene]-2,5-dihydro-1,3-thiazole-2-carboxylate + C-terminal Gly-Gly residue → Iminoglycine + C-terminal Gly-NH-CH(2)-C(O)SH residue + 1-deoxy-D-xylulose5-phosphate  (cytosol)
   Genes: AIT08028.1
Subsystem: thiazole biosynthesis II (aerobic bacteria)

1. rxn41683_c0
   H+ + Molybdopterin + Mo-molybdopterin ⇌ H2O + bis(molybdenum cofactor)  (cytosol)
   Genes: AIT07974.1
2. rxn44539_c0, EC 2.7.7.77
   bis(molybdenum cofactor) + 2 GTP ⇌ bis(guanylyl molybdopterin) cofactor + 2 PPi  (cytosol)
   Genes: AIT07974.1
Subsystem: bis(guanylyl molybdenum cofactor) biosynthesis

1. molybdenum cofactor cytidylyltransferase, EC 2.7.7.76
   CTP + Mo-molybdopterin ⇌ MCD + PPi  (cytosol)
   Genes: AIT06828.1
Subsystem: cytidylyl molybdenum cofactor biosynthesis

1. L-lysine:8-amino-7-oxononanoate aminotransferase, EC 2.6.1.105
   L-Lysine + 8-Amino-7-oxononanoate ⇌ Allysine + 7-8-Diaminononanoate  (cytosol)
   Genes: AIT06310.1
Subsystem: biotin biosynthesis II

1. MobA, EC 2.7.7.77
   GTP + Mo-molybdopterin ⇌ MGD + PPi  (cytosol)
   Genes: AIT07974.1
Subsystem: guanylyl molybdenum cofactor biosynthesis

1. pyruvate:NAD+ 2-oxidoreductase (CoA-acetylating), EC 1.2.1.-, 1.2.1.M10, 1.2.4.1
   NAD + CoA + Pyruvate → NADH + CO2 + Acetyl-CoA  (cytosol)
   Genes: AIT06543.1 or AIT05195.1 or AIT05196.1 or AIT06545.1
Subsystem: pyruvate fermentation to acetate and lactate I

1. rxn43581_c0, EC 1.17.7.3
   Oxidized-flavodoxins + H2O + 1-Hydroxy-2-methyl-2-butenyl 4-diphosphate ⇌ Reduced-flavodoxins + 2 H+ + 2-C-methyl-D-erythritol2-4-cyclodiphosphate  (cytosol)
   Genes: AIT07550.1
Subsystem: methylerythritol phosphate pathway I

1. octanoyl:GcvH transferase, EC 2.3.1.181
   Gcv-H + Octanoyl-ACP ⇌ N(6)-octanoyl-L-lysine residue + H+ + ACP  (cytosol)
   Genes: AIT06492.1
Subsystem: lipoate biosynthesis and incorporation III (Bacillus)

1. maltodextrin phosphorylase, EC 2.4.1.1
   Phosphate + Maltotetraose → Glucose-1-phosphate + Amylotriose  (cytosol)
   Genes: AIT05613.1
Subsystem: glycogen degradation I

1. 6-Amino-2-oxohexanoate cyclation
   2-Oxo-6-aminocaproate → delta1-Piperideine-2-carboxylate + H2O + H+  (cytosol)
Subsystem: Lysine degradation

1. RXN-8243
   H2O2 + 2-Oxo-6-aminocaproate → 5-Aminopentanoate + H2O + CO2  (cytosol)
Subsystem: L-lysine degradation VII

1. D-arabinose-5-phosphate aldose-ketose-isomerase, EC 5.3.1.13
   D-Ribulose5-phosphate → D-Arabinose5-phosphate  (cytosol)
Subsystem: superpathway of (Kdo)2-lipid A biosynthesis

1. heptosyltransferase I (LPS core synthesis), EC 2.4.-.-
   kdo2-lipid a + ADP-L-glycero-D-manno-heptose + 3 H+ → heptosyl-kdo2-lipidA + ADP  (cytosol)
2. heptosyltransferase II (LPS core synthesis), EC 2.-.-.-
   ADP-L-glycero-D-manno-heptose + heptosyl-kdo2-lipidA → ADP + heptosyl-heptosyl-kdo2-lipidA  (cytosol)
Subsystem: Lipid A-core biosynthesis (E. coli K-12)

1. pyridoxal 5'-phosphate synthase (glutamine hydrolyzing), EC 4.3.3.6
   L-Glutamine + ribose-5-phosphate + Glyceraldehyde3-phosphate → 3 H2O + Phosphate + Pyridoxal phosphate + L-Glutamate + H+  (cytosol)
Subsystem: pyridoxal 5'-phosphate biosynthesis II

1. rxn45106_c0, EC 2.6.1.58
   Pyruvate + L-Histidine → L-Alanine  (cytosol)
Subsystem: L-histidine degradation V

1. rxn41185_c0, EC 1.2.99.-
   Glycolaldehyde + an oxidized electron carrier → H+ + Glycolate + A(H2)  (cytosol)
Subsystem: superpathway of pentose and pentitol degradation

1. phosphate:oxaloacetate carboxy-lyase (phosphorylating), EC 4.1.1.31
   Phosphate + Oxaloacetate → Phosphoenolpyruvate + H2CO3  (cytosol)
Subsystem: mixed acid fermentation